One subsystem of AGORA2 Streptococcus mutans TCI 169, a genome-scale metabolic model of Streptococcus mutans TCI 169, version 2.01: 13 reactions and 14 genes.

- ATP + Citrate + CoA → Acetyl-CoA + ADP + Oxaloacetate + phosphate in the cytosol. ATP-Citrate Lyase (EC 2.3.3.8, 4.1.3.6), encoded by WP_019805682.1.
- Citrate + CoA + H+ ⇌ Acetyl-CoA + H2O + Oxaloacetate in the cytosol. Oxaloacetate synthase, reversible (EC 2.3.3.1, 2.3.3.3, 4.1.3.7), encoded by K91_RS0103030 or (I6L88_RS02730 [WP_002264341.1] or K91_RS0106255).
- L-malate + NAD+ ⇌ H+ + NADH + Oxaloacetate in the cytosol. Malate Dehydrogenase (EC 1.1.1.299, 1.1.1.37), encoded by WP_002263594.1 or WP_002263594.1.
- ITP(3-) + Oxaloacetate → CO2 + IDP(3-) + Phosphoenolpyruvate in the cytosol. ITP oxaloacetate carboxy lyase adding ITP phosphoenolpyruvate forming, irreversible, encoded by K91_RS0104855 or coaC [WP_002262265.1].
- ATP + Oxaloacetate → ADP + CO2 + Phosphoenolpyruvate in the cytosol. phosphoenolpyruvate carboxykinase (EC 4.1.1.49), encoded by K91_RS0106275.
- Citrate ⇌ cis-Aconitate + H2O in the cytosol. aconitase (half-reaction A, Citrate hydro-lyase) (EC 4.2.1.3), encoded by unknown gene and (WP_002261871.1 or K91_RS0103025).
- cis-Aconitate + H2O ⇌ Isocitrate in the cytosol. aconitase (half-reaction B, Isocitrate hydro-lyase) (EC 4.2.1.3), encoded by (WP_002261871.1 or K91_RS0103025) and unknown gene.
- Isocitrate + NAD+ ⇌ 2-Oxoglutarate + CO2 + NADH in the cytosol. isocitrate dehydrogenase NAD (EC 1.1.1.41), no gene assigned.
- Isocitrate + NADP+ ⇌ 2-Oxoglutarate + CO2 + NADPH in the cytosol. isocitrate dehydrogenase (NADP) (EC 1.1.1.42), no gene assigned.
- Citrate → Acetate + Oxaloacetate in the cytosol. Citrate Lyase (EC 4.1.3.6), encoded by K91_RS0104595 or K91_RS0104600 or K91_RS0104590.
- 2-Demethylmenaquinol 8 + Fumarate → 2-Demethylmenaquinone 8 + Succinate in the cytosol. fumarate reductase (EC 1.3.99.1), no gene assigned.
- Fumarate + Ubiquinol-8 → Ubiquinone-8 + Succinate in the cytosol. fumarate reductase (EC 1.3.99.1), no gene assigned.
- L-malate + NAD+ → CO2 + NADH + Pyruvate in the cytosol. malic enzyme (NAD) (EC 1.1.1.38), encoded by K91_RS0100660.

Subsystem: Citric acid cycle